Pathway: Biosynthesis of secondary metabolites - Metapseudomonas furukawaii (part 2 of 3)
KEGG pathway pfuw01110
Organism: Metapseudomonas furukawaii (Prokaryotes > Bacteria > other Gammaproteobacteria > Metapseudomonas)
The steps and any description are KEGG's general ones. This genome's genes are matched to them by orthology.

C5 isoprenoid biosynthesis, non-mevalonate pathway (module M00096, partly present):
(6) 2-C-Methyl-D-erythritol 2,4-cyclodiphosphate <=> 1-Hydroxy-2-methyl-2-butenyl 4-diphosphate. 2-C-Methyl-D-erythritol 2,4-cyclodiphosphate + 2 Reduced ferredoxin <=> 1-Hydroxy-2-methyl-2-butenyl 4-diphosphate + H2O + 2 Oxidized ferredoxin (R08689, EC 1.17.7.1). Catalysed by (E)-4-hydroxy-3-methylbut-2-enyl-diphosphate synthase: KF707C_10700. Alternatively: 1-Hydroxy-2-methyl-2-butenyl 4-diphosphate + H2O + Oxidized flavodoxin <=> 2-C-Methyl-D-erythritol 2,4-cyclodiphosphate + Reduced flavodoxin (R10859, EC 1.17.7.3). Catalysed by (E)-4-hydroxy-3-methylbut-2-enyl-diphosphate synthase: KF707C_10700.
(7) 1-Hydroxy-2-methyl-2-butenyl 4-diphosphate <=> Isopentenyl diphosphate. 1-Hydroxy-2-methyl-2-butenyl 4-diphosphate + 2 Reduced ferredoxin + 2 H+ <=> Isopentenyl diphosphate + 2 Oxidized ferredoxin + H2O (R05884, EC 1.17.7.4). Catalysed by 4-hydroxy-3-methylbut-2-en-1-yl diphosphate reductase: KF707C_8560.
(8) Isopentenyl diphosphate <=> Dimethylallyl diphosphate. Reaction R01123. No gene is listed for this step.

Lysine biosynthesis, DAP aminotransferase pathway, aspartate => lysine (module M00527, partly present):
(1) L-Aspartate <=> 4-Phospho-L-aspartate. Reaction R00480 (KF707C_13830), as in step 1 of module M00018.
(2) 4-Phospho-L-aspartate <=> L-Aspartate 4-semialdehyde. Reaction R02291 (KF707C_35590), as in step 2 of module M00018.
(3) L-Aspartate 4-semialdehyde <=> (2S,4S)-4-Hydroxy-2,3,4,5-tetrahydrodipicolinate. L-Aspartate 4-semialdehyde + Pyruvate <=> (2S,4S)-4-Hydroxy-2,3,4,5-tetrahydrodipicolinate + H2O (R10147, EC 4.3.3.7). Catalysed by 4-hydroxy-tetrahydrodipicolinate synthase: KF707C_23940, KF707C_37100, KF707C_43640.
(4) (2S,4S)-4-Hydroxy-2,3,4,5-tetrahydrodipicolinate <=> 2,3,4,5-Tetrahydrodipicolinate. 2,3,4,5-Tetrahydrodipicolinate + NAD+ + H2O <=> (2S,4S)-4-Hydroxy-2,3,4,5-tetrahydrodipicolinate + NADH + H+ (R04198, EC 1.17.1.8). Catalysed by 4-hydroxy-tetrahydrodipicolinate reductase: KF707C_49240. Alternatively: 2,3,4,5-Tetrahydrodipicolinate + NADP+ + H2O <=> (2S,4S)-4-Hydroxy-2,3,4,5-tetrahydrodipicolinate + NADPH + H+ (R04199, EC 1.17.1.8). Catalysed by 4-hydroxy-tetrahydrodipicolinate reductase: KF707C_49240.
(5) 2,3,4,5-Tetrahydrodipicolinate <=> LL-2,6-Diaminoheptanedioate. Reaction R07613. No gene is listed for this step.
(6) LL-2,6-Diaminoheptanedioate <=> meso-2,6-Diaminoheptanedioate (R02735, EC 5.1.1.7). Catalysed by diaminopimelate epimerase: KF707C_55070.
(7) meso-2,6-Diaminoheptanedioate <=> L-Lysine. meso-2,6-Diaminoheptanedioate <=> L-Lysine + CO2 (R00451, EC 4.1.1.20). Catalysed by diaminopimelate decarboxylase: KF707C_11780, KF707C_55060.

Ornithine-ammonia cycle (module M00978, partly present):
(1) Ammonia <=> L-Glutamine. ATP + L-Glutamate + Ammonia <=> ADP + Orthophosphate + L-Glutamine (R00253, EC 6.3.1.2). Catalysed by glutamine synthetase: KF707C_14100, KF707C_16480, KF707C_17380, KF707C_1930, KF707C_1960, KF707C_30340, KF707C_42200, KF707C_4520, KF707C_53640, KF707C_56620.
(2) L-Glutamine <=> Carbamoyl phosphate. 2 ATP + L-Glutamine + HCO3- + H2O <=> 2 ADP + Orthophosphate + L-Glutamate + Carbamoyl phosphate (R00575, EC 6.3.5.5). Catalysed by carbamoyl-phosphate synthase large subunit: KF707C_49220; carbamoyl-phosphate synthase small subunit: KF707C_49230.
(3) Carbamoyl phosphate <=> L-Citrulline. Carbamoyl phosphate + L-Ornithine <=> Orthophosphate + L-Citrulline (R01398, EC 2.1.3.3). Catalysed by ornithine carbamoyltransferase: KF707C_12890, KF707C_54060.
(4) L-Citrulline <=> N-(L-Arginino)succinate. ATP + L-Citrulline + L-Aspartate <=> AMP + Diphosphate + N-(L-Arginino)succinate (R01954, EC 6.3.4.5). Catalysed by argininosuccinate synthase: KF707C_13000.
(5) N-(L-Arginino)succinate <=> L-Arginine. N-(L-Arginino)succinate <=> Fumarate + L-Arginine (R01086, EC 4.3.2.1). Catalysed by argininosuccinate lyase: KF707C_54970.
(6) L-Arginine <=> CO2 + Ammonia. Reaction R13308. No gene is listed for this step.

C10-C20 isoprenoid biosynthesis, bacteria (module M00364, partly present):
(1) Dimethylallyl diphosphate + Isopentenyl diphosphate <=> Geranyl diphosphate. Dimethylallyl diphosphate + Isopentenyl diphosphate <=> Diphosphate + Geranyl diphosphate (R01658, EC 2.5.1.1). Catalysed by geranylgeranyl diphosphate synthase, type II: KF707C_6640.
(2) Geranyl diphosphate + Isopentenyl diphosphate <=> trans,trans-Farnesyl diphosphate. Geranyl diphosphate + Isopentenyl diphosphate <=> Diphosphate + trans,trans-Farnesyl diphosphate (R02003, EC 2.5.1.10). Catalysed by geranylgeranyl diphosphate synthase, type II: KF707C_6640.
(3) trans,trans-Farnesyl diphosphate + Isopentenyl diphosphate <=> Geranylgeranyl diphosphate. trans,trans-Farnesyl diphosphate + Isopentenyl diphosphate <=> Diphosphate + Geranylgeranyl diphosphate (R02061, EC 2.5.1.29). Catalysed by geranylgeranyl diphosphate synthase, type II: KF707C_6640.

Further reactions:
* 3-Oxo-OPC8-CoA <=> OPC6-CoA. OPC6-CoA + Acetyl-CoA <=> CoA + 3-Oxo-OPC8-CoA (R07891, EC 2.3.1.16). Catalysed by acetyl-CoA acyltransferase: KF707C_12010, KF707C_12120, KF707C_38300, KF707C_34510, KF707C_37370, KF707C_43010.
* 3-Oxo-OPC6-CoA <=> OPC4-CoA. OPC4-CoA + Acetyl-CoA <=> CoA + 3-Oxo-OPC6-CoA (R07895, EC 2.3.1.16). Catalysed by acetyl-CoA acyltransferase: KF707C_12010, KF707C_12120, KF707C_38300, KF707C_34510, KF707C_37370, KF707C_43010.
* 3-Oxo-OPC4-CoA <=> (+)-7-Isojasmonic acid CoA. (+)-7-Isojasmonic acid CoA + Acetyl-CoA <=> CoA + 3-Oxo-OPC4-CoA (R07899, EC 2.3.1.16). Catalysed by acetyl-CoA acyltransferase: KF707C_12010, KF707C_12120, KF707C_38300, KF707C_34510, KF707C_37370, KF707C_43010.
* Acetyl-CoA <=> Acetoacetyl-CoA. 2 Acetyl-CoA <=> CoA + Acetoacetyl-CoA (R00238, EC 2.3.1.16, 2.3.1.9). Catalysed by acetyl-CoA C-acetyltransferase: KF707C_12010, KF707C_12120, KF707C_20930, KF707C_23020, KF707C_25210, KF707C_32490, KF707C_33270, KF707C_37900, KF707C_38300, KF707C_48970, KF707C_50680; acetyl-CoA acyltransferase: KF707C_12010, KF707C_12120, KF707C_38300, KF707C_34510, KF707C_37370, KF707C_43010.
* trans-Anhydromevalonate 5-phosphate <=> Isopentenyl phosphate. trans-Anhydromevalonate 5-phosphate <=> Isopentenyl phosphate + CO2 (R12895, EC 4.1.1.126). Catalysed by flavin prenyltransferase: KF707C_7180.
* (5S,6S)-6-Amino-5-hydroxycyclohexa-1,3-diene-1-carboxylate <=> (1R,6S)-6-Amino-5-oxocyclohex-2-ene-1-carboxylate (R09707, EC 5.3.3.17). Catalysed by trans-2,3-dihydro-3-hydroxyanthranilate isomerase: KF707C_7980.
* 2-Phosphoglycolate <=> Glycolate. 2-Phosphoglycolate + H2O <=> Glycolate + Orthophosphate (R01334, EC 3.1.3.18). Catalysed by phosphoglycolate phosphatase: KF707C_18930, KF707C_23260, KF707C_390, KF707C_5190.
* Hydrogen peroxide <=> Oxygen. 2 Hydrogen peroxide <=> Oxygen + 2 H2O (R00009, EC 1.11.1.6). Catalysed by catalase: KF707C_26100.
* Glycine <=> L-Serine. 5,10-Methylenetetrahydrofolate + Glycine + H2O <=> Tetrahydrofolate + L-Serine (R00945, EC 2.1.2.1). Catalysed by glycine hydroxymethyltransferase: KF707C_4050, KF707C_8260.
* Hydroxypyruvate <=> D-Glycerate. D-Glycerate + NAD+ <=> Hydroxypyruvate + NADH + H+ (R01388, EC 1.1.1.29). Catalysed by glycerate dehydrogenase: KF707C_47580.
* Glycine <=> Ammonia. Glycine + Tetrahydrofolate + NAD+ <=> 5,10-Methylenetetrahydrofolate + Ammonia + CO2 + NADH + H+ (R01221, EC 1.4.1.27). Catalysed by glycine cleavage system P protein (glycine dehydrogenase): KF707C_29030, KF707C_54530; dihydrolipoyl dehydrogenase: KF707C_33960; glycine cleavage system T protein (aminomethyltransferase): KF707C_29050, KF707C_42060, KF707C_42100, KF707C_54550; glycine cleavage system H protein: KF707C_29020.
* Demethylmenaquinol <=> Menaquinol. Demethylmenaquinol + S-Adenosyl-L-methionine <=> Menaquinol + S-Adenosyl-L-homocysteine (R09736, EC 2.1.1.163). Catalysed by demethylmenaquinone methyltransferase / 2-methoxy-6-polyprenyl-1,4-benzoquinol methylase: KF707C_53130.
* 3,4-Dihydroxy-L-phenylalanine <=> 4,5-seco-Dopa. 3,4-Dihydroxy-L-phenylalanine + Oxygen <=> 4,5-seco-Dopa (R08836, EC 1.13.11.-). Catalysed by 4,5-DOPA dioxygenase extradiol: KF707C_23520.
* D-Fructose 6-phosphate <=> D-Mannose 6-phosphate. D-Mannose 6-phosphate <=> D-Fructose 6-phosphate (R00772, EC 5.3.1.8). Catalysed by mannose-1-phosphate guanylyltransferase / mannose-6-phosphate isomerase: KF707C_11050.
* D-Mannose 6-phosphate <=> D-Mannose 1-phosphate (R01818, EC 5.4.2.8). Catalysed by phosphomannomutase / phosphoglucomutase: KF707C_55690.
* D-Mannose 1-phosphate <=> GDP-mannose. GTP + D-Mannose 1-phosphate <=> Diphosphate + GDP-mannose (R00885, EC 2.7.7.13). Catalysed by mannose-1-phosphate guanylyltransferase / mannose-6-phosphate isomerase: KF707C_11050.
* Glycine <=> 5-Aminolevulinate. Succinyl-CoA + Glycine <=> 5-Aminolevulinate + CoA + CO2 (R00830, EC 2.3.1.37). Catalysed by 5-aminolevulinate synthase: KF707C_21700.
* Indoleglycerol phosphate <=> Indole. Indoleglycerol phosphate <=> Indole + D-Glyceraldehyde 3-phosphate (R02340, EC 4.2.1.20). Catalysed by tryptophan synthase alpha chain: KF707C_290; tryptophan synthase beta chain: KF707C_300.
* L-Methionine <=> S-Adenosyl-L-methionine. Orthophosphate + Diphosphate + S-Adenosyl-L-methionine <=> ATP + L-Methionine + H2O (R00177, EC 2.5.1.6). Catalysed by S-adenosylmethionine synthetase: KF707C_3300.
* L-Arogenate <=> L-Phenylalanine. L-Arogenate <=> L-Phenylalanine + H2O + CO2 (R00691, EC 4.2.1.51). Catalysed by chorismate mutase / prephenate dehydratase: KF707C_39290.
* 3-Dehydroshikimate <=> 3,4-Dihydroxybenzoate. 3-Dehydroshikimate <=> 3,4-Dihydroxybenzoate + H2O (R01627, EC 4.2.1.118). Catalysed by 3-dehydroshikimate dehydratase: KF707C_28230.
* L-Glutamate + L-Cysteine => gamma-L-Glutamyl-L-cysteine. ATP + L-Glutamate + L-Cysteine <=> ADP + Orthophosphate + gamma-L-Glutamyl-L-cysteine (R00894, EC 6.3.2.2). Catalysed by glutamate---cysteine ligase: KF707C_54380.
* trans,trans-Farnesyl diphosphate <=> di-trans,poly-cis-Undecaprenyl diphosphate. trans,trans-Farnesyl diphosphate + 8 Isopentenyl diphosphate <=> di-trans,poly-cis-Undecaprenyl diphosphate + 8 Diphosphate (R06447, EC 2.5.1.31). Catalysed by undecaprenyl diphosphate synthase: KF707C_45300.
* trans,trans-Farnesyl diphosphate <=> all-trans-Octaprenyl diphosphate. trans,trans-Farnesyl diphosphate + 5 Isopentenyl diphosphate <=> all-trans-Octaprenyl diphosphate + 5 Diphosphate (R09248, EC 2.5.1.90). Catalysed by octaprenyl-diphosphate synthase: KF707C_8420.
* Acyl-carrier protein + Malonyl-CoA <=> Malonyl-[acyl-carrier protein]. Malonyl-CoA + Acyl-carrier protein <=> CoA + Malonyl-[acyl-carrier protein] (R01626, EC 2.3.1.39). Catalysed by [acyl-carrier-protein] S-malonyltransferase: KF707C_18990.
* Acetyl-CoA <=> Malonyl-CoA. ATP + Acetyl-CoA + HCO3- <=> ADP + Orthophosphate + Malonyl-CoA (R00742, EC 6.4.1.2). Catalysed by acetyl-CoA carboxylase, biotin carboxylase subunit: KF707C_51140; acetyl-CoA carboxylase carboxyl transferase subunit alpha: KF707C_45170; acetyl-CoA carboxylase carboxyl transferase subunit beta: KF707C_35530; acetyl-CoA carboxylase biotin carboxyl carrier protein: KF707C_51130.
* Acetaldehyde <=> Acetate. Acetaldehyde + NAD+ + H2O <=> Acetate + NADH + H+ (R00710, EC 1.2.1.3). Catalysed by aldehyde dehydrogenase (NAD+): KF707C_25940, KF707C_29960.
* Acetate <=> Acetyl-CoA. ATP + Acetate + CoA <=> AMP + Diphosphate + Acetyl-CoA (R00235, EC 6.2.1.1). Catalysed by acetyl-CoA synthetase: KF707C_13660, KF707C_25190, KF707C_30270, KF707C_48950.
* Propanoyl-CoA + Acetyl-CoA <=> 2-Methylacetoacetyl-CoA. Propanoyl-CoA + Acetyl-CoA <=> CoA + 2-Methylacetoacetyl-CoA (R00927, EC 2.3.1.16). Catalysed by acetyl-CoA acyltransferase: KF707C_12010, KF707C_12120, KF707C_38300, KF707C_34510, KF707C_37370, KF707C_43010.
* cis-beta-D-Glucosyl-2-hydroxycinnamate <=> cis-2-Hydroxycinnamate. cis-beta-D-Glucosyl-2-hydroxycinnamate + H2O <=> cis-2-Hydroxycinnamate + D-Glucose (R04998, EC 3.2.1.21). Catalysed by beta-glucosidase: KF707C_23690.
* Acetaldehyde <=> Acetate. Acetaldehyde + NADP+ + H2O <=> Acetate + NADPH + H+ (R00711, EC 1.2.1.-). Catalysed by aldehyde dehydrogenase: KF707C_28730, KF707C_7080.
* Malonyl-CoA <=> Dodecanoyl-[acyl-carrier protein]. Malonyl-CoA + Acetyl-CoA <=> Dodecanoyl-[acyl-carrier protein] (R11671). Catalysed by 3-oxoacyl-[acyl-carrier protein] reductase: KF707C_12100, KF707C_19000, KF707C_22410, KF707C_25490, KF707C_28050, KF707C_37430, KF707C_37640, KF707C_37770, KF707C_41550, KF707C_46920, KF707C_50690; enoyl-[acyl-carrier protein] reductase I: KF707C_20140; [acyl-carrier-protein] S-malonyltransferase: KF707C_18990.
* 4-Hydroxybenzoyl-CoA <=> 4-Hydroxybenzoate. 4-Hydroxybenzoyl-CoA + H2O <=> 4-Hydroxybenzoate + CoA (R01301, EC 3.1.2.23). Catalysed by 4-hydroxybenzoyl-CoA thioesterase: KF707C_43800.
* L-Aspartate <=> Oxaloacetate. L-Aspartate + 2-Oxoglutarate <=> Oxaloacetate + L-Glutamate (R00355, EC 2.6.1.1). Catalysed by aspartate aminotransferase: KF707C_31790.
* Oxaloacetate <=> Phosphoenolpyruvate. ATP + Oxaloacetate <=> ADP + Phosphoenolpyruvate + CO2 (R00341, EC 4.1.1.49). Catalysed by phosphoenolpyruvate carboxykinase (ATP): KF707C_54270.
* Pyruvate <=> Phosphoenolpyruvate. ATP + Pyruvate + H2O <=> AMP + Phosphoenolpyruvate + Orthophosphate (R00199, EC 2.7.9.2). Catalysed by pyruvate, water dikinase: KF707C_19760.
* Pyruvate <=> Phosphoenolpyruvate. ATP + Pyruvate <=> ADP + Phosphoenolpyruvate (R00200, EC 2.7.1.40). Catalysed by pyruvate kinase: KF707C_18420, KF707C_46400.
* Pyruvate <=> Acetyl-CoA. Pyruvate + CoA + NAD+ <=> Acetyl-CoA + CO2 + NADH + H+ (R00209, EC 1.2.1.104). Catalysed by pyruvate dehydrogenase E1 component: KF707C_52640; dihydrolipoyl dehydrogenase: KF707C_33960; pyruvate dehydrogenase E2 component (dihydrolipoyllysine-residue acetyltransferase): KF707C_52650.
* 4-Coumarate <=> 4-Hydroxystyrene. 4-Coumarate <=> 4-Hydroxystyrene + CO2 (R02952, EC 4.1.1.102). Catalysed by flavin prenyltransferase: KF707C_7180.
* Sinapyl alcohol <=> Syringyl lignin (R03919, EC 1.11.1.21). Catalysed by catalase-peroxidase: KF707C_5800.
* Dopamine <=> 3,4-Dihydroxyphenylacetaldehyde. Dopamine + H2O + Oxygen <=> 3,4-Dihydroxyphenylacetaldehyde + Ammonia + Hydrogen peroxide (R04300, EC 1.4.3.4). Catalysed by monoamine oxidase: KF707C_3160, KF707C_38200, KF707C_38430.
* (S)-4-Hydroxymandelate <=> 4-Hydroxyphenylglyoxylate. (S)-4-Hydroxymandelate + Oxygen <=> 4-Hydroxyphenylglyoxylate + Hydrogen peroxide (R06633, EC 1.1.3.46). Catalysed by 4-hydroxymandelate oxidase: KF707C_9130.
* L-Tyrosine <=> 3-(4-Hydroxyphenyl)pyruvate. L-Tyrosine + 2-Oxoglutarate <=> 3-(4-Hydroxyphenyl)pyruvate + L-Glutamate (R00734, EC 2.6.1.1, 2.6.1.57, 2.6.1.9). Catalysed by aspartate aminotransferase: KF707C_31790; histidinol-phosphate aminotransferase: KF707C_39270, KF707C_9710; aromatic-amino-acid transaminase: KF707C_35780.
* Coniferyl alcohol <=> Guaiacyl lignin (R02596, EC 1.11.1.21). Catalysed by catalase-peroxidase: KF707C_5800.
* 4-Coumaryl alcohol <=> p-Hydroxyphenyl lignin (R04007, EC 1.11.1.21). Catalysed by catalase-peroxidase: KF707C_5800.
* Dimethylallyl diphosphate <=> tRNA containing 6-isopentenyladenosine. Dimethylallyl diphosphate + tRNA adenine <=> Diphosphate + tRNA containing 6-isopentenyladenosine (R01122, EC 2.5.1.75). Catalysed by tRNA dimethylallyltransferase: KF707C_52000.
* Dimethylallyl diphosphate <=> 1-Hydroxy-2-methyl-2-butenyl 4-diphosphate. Dimethylallyl diphosphate + 2 Oxidized ferredoxin + H2O <=> 1-Hydroxy-2-methyl-2-butenyl 4-diphosphate + 2 Reduced ferredoxin + 2 H+ (R08210, EC 1.17.7.4). Catalysed by 4-hydroxy-3-methylbut-2-en-1-yl diphosphate reductase: KF707C_8560.
* Menaquinone <=> Menaquinol. Menaquinone + H+ + NADH <=> Menaquinol + NAD+ (R02964, EC 1.6.5.2). Catalysed by NAD(P)H dehydrogenase (quinone): KF707C_17630, KF707C_42980; NAD(P)H dehydrogenase (quinone): KF707C_24100, KF707C_44010.
* 2,3-Dihydroxybenzoate <=> Enterochelin. 6 ATP + 3 2,3-Dihydroxybenzoate + 3 L-Serine <=> Enterochelin + 6 AMP + 6 Diphosphate (R07644, EC 6.3.2.14). Catalysed by enterobactin synthetase component D / holo-[acyl-carrier protein] synthase: KF707C_37200.
* Phylloquinol <=> Phylloquinone. Phylloquinone + NADH + H+ <=> Phylloquinol + NAD+ (R03816, EC 1.6.5.2). Catalysed by NAD(P)H dehydrogenase (quinone): KF707C_17630, KF707C_42980; NAD(P)H dehydrogenase (quinone): KF707C_24100, KF707C_44010.
* Diacetyl <=> (S)-Acetoin. Diacetyl + NADH + H+ <=> (S)-Acetoin + NAD+ (R09078, EC 1.1.1.304). Catalysed by meso-butanediol dehydrogenase / (S,S)-butanediol dehydrogenase / diacetyl reductase: KF707C_11900.
* L-Valine <=> 3-Methyl-2-oxobutanoic acid. L-Valine + Pyruvate <=> 3-Methyl-2-oxobutanoic acid + L-Alanine (R01215, EC 2.6.1.66). Catalysed by alanine-synthesizing transaminase: KF707C_23560.
* L-Valine <=> 3-Methyl-2-oxobutanoic acid. L-Valine + H2O + NAD+ <=> 3-Methyl-2-oxobutanoic acid + Ammonia + NADH + H+ (R01434, EC 1.4.1.9). Catalysed by leucine dehydrogenase: KF707C_13910, KF707C_47090.
* L-Isoleucine <=> (S)-3-Methyl-2-oxopentanoic acid. L-Isoleucine + NAD+ + H2O <=> (S)-3-Methyl-2-oxopentanoic acid + Ammonia + NADH + H+ (R02196, EC 1.4.1.9). Catalysed by leucine dehydrogenase: KF707C_13910, KF707C_47090.
* 2-Oxoglutarate <=> Succinyl-CoA. 2-Oxoglutarate + CoA + NAD+ <=> Succinyl-CoA + CO2 + NADH + H+ (R08549, EC 1.2.1.105). Catalysed by 2-oxoglutarate dehydrogenase E1 component: KF707C_33980; dihydrolipoyl dehydrogenase: KF707C_33960; 2-oxoglutarate dehydrogenase E2 component (dihydrolipoamide succinyltransferase): KF707C_33970.
* L-Glutamate <=> 2-Oxoglutarate. 2 L-Glutamate + NADP+ <=> L-Glutamine + 2-Oxoglutarate + NADPH + H+ (R00114, EC 1.4.1.13). Catalysed by glutamate synthase (NADPH) large chain: KF707C_52830; glutamate synthase (NADPH) small chain: KF707C_52820.
* L-Glutamate <=> L-Glutamyl 5-phosphate. ATP + L-Glutamate <=> ADP + L-Glutamyl 5-phosphate (R00239, EC 2.7.2.11). Catalysed by glutamate 5-kinase: KF707C_8460.
* L-Glutamate <=> N-Acetyl-L-glutamate. Acetyl-CoA + L-Glutamate <=> CoA + N-Acetyl-L-glutamate (R00259, EC 2.3.1.1). Catalysed by glutamate N-acetyltransferase / amino-acid N-acetyltransferase: KF707C_10140; amino-acid N-acetyltransferase: KF707C_54390; N-acetylglutamate synthase: KF707C_8800.
* N-Acetyl-L-glutamate <=> N-Acetyl-L-glutamate 5-phosphate. ATP + N-Acetyl-L-glutamate <=> ADP + N-Acetyl-L-glutamate 5-phosphate (R02649, EC 2.7.2.8). Catalysed by acetylglutamate kinase: KF707C_55700.
* Uroporphyrinogen I <=> Coproporphyrinogen I. Uroporphyrinogen I <=> Coproporphyrinogen I + 4 CO2 (R04972, EC 4.1.1.37). Catalysed by uroporphyrinogen decarboxylase: KF707C_52810.
* Protoporphyrin <=> Magnesium protoporphyrin. ATP + Protoporphyrin + Magnesium cation + H2O <=> ADP + Orthophosphate + Magnesium protoporphyrin + 2 H+ (R03877, EC 6.6.1.1). Catalysed by magnesium chelatase subunit I: KF707C_6190.
* Heme <=> Heme O. Heme + H2O + trans,trans-Farnesyl diphosphate <=> Heme O + Diphosphate (R07411, EC 2.5.1.141). Catalysed by heme o synthase: KF707C_570.
* Heme O <=> Heme A. Heme O + H2O + 2 Acceptor <=> Heme A + 2 Reduced acceptor (R07412, EC 1.17.99.9). Catalysed by heme a synthase: KF707C_560.
* Heme <=> Biliverdin-IX-delta. Heme + 3 Reduced acceptor + 3 Oxygen <=> Biliverdin-IX-delta + CO + Fe2+ + 3 Acceptor + 3 H2O (R11816, EC 1.14.99.58). Catalysed by heme oxygenase (biliverdin-IX-beta and delta-forming): KF707C_14810; heme oxygenase (biliverdin-IX-beta and delta-forming): KF707C_46910.
* 3-Phospho-D-glycerate <=> 3-Phospho-D-glyceroyl phosphate. ATP + 3-Phospho-D-glycerate <=> ADP + 3-Phospho-D-glyceroyl phosphate (R01512, EC 2.7.2.3). Catalysed by phosphoglycerate kinase: KF707C_3360.
* 3-Phospho-D-glycerate <=> 3-Phosphonooxypyruvate. 3-Phospho-D-glycerate + NAD+ <=> 3-Phosphonooxypyruvate + NADH + H+ (R01513, EC 1.1.1.95). Catalysed by D-3-phosphoglycerate dehydrogenase / 2-oxoglutarate reductase: KF707C_2810.
* L-Serine <=> Pyruvate. L-Serine <=> Pyruvate + Ammonia (R00220, EC 4.3.1.17, 4.3.1.19). Catalysed by L-serine dehydratase: KF707C_29040, KF707C_3600; threonine dehydratase: KF707C_22240, KF707C_2920, KF707C_29250.
* L-Serine <=> O-Phospho-L-serine. O-Phospho-L-serine + H2O <=> L-Serine + Orthophosphate (R00582, EC 3.1.3.3). Catalysed by phosphoserine phosphatase: KF707C_52150; phosphoserine / homoserine phosphotransferase: KF707C_30820.
* O-Phospho-L-serine <=> 3-Phosphonooxypyruvate. O-Phospho-L-serine + 2-Oxoglutarate <=> 3-Phosphonooxypyruvate + L-Glutamate (R04173, EC 2.6.1.52). Catalysed by phosphoserine aminotransferase: KF707C_39300.
* L-Serine <=> L-Cysteine. L-Serine + Hydrogen sulfide <=> L-Cysteine + H2O (R00891, EC 4.2.1.22). Catalysed by cystathionine beta-synthase: KF707C_2720.
* L-Serine <=> L-Cystathionine. L-Serine + L-Homocysteine <=> L-Cystathionine + H2O (R01290, EC 4.2.1.22). Catalysed by cystathionine beta-synthase: KF707C_2720.
* L-Cystathionine <=> L-Cysteine. L-Cystathionine + H2O <=> L-Cysteine + Ammonia + 2-Oxobutanoate (R01001, EC 4.4.1.1). Catalysed by cystathionine gamma-lyase: KF707C_2730.
* L-Cystathionine <=> L-Homocysteine. L-Cystathionine + H2O <=> L-Homocysteine + Ammonia + Pyruvate (R01286, EC 4.4.1.13). Catalysed by cysteine-S-conjugate beta-lyase: KF707C_38670.
* L-Homocysteine <=> L-Methionine. 5-Methyltetrahydrofolate + L-Homocysteine <=> Tetrahydrofolate + L-Methionine (R00946, EC 2.1.1.13). Catalysed by 5-methyltetrahydrofolate--homocysteine methyltransferase: KF707C_20510.
* 2-(2'-Methylthio)ethylmalic acid <=> 3-(2'-Methylthio)ethylmalic acid (R08620, EC 4.2.1.170). Catalysed by 3-isopropylmalate/(R)-2-methylmalate dehydratase large subunit: KF707C_35630.
* 2-Oxo-5-methylthiopentanoic acid <=> Homomethionine. 2-Oxo-5-methylthiopentanoic acid + L-Amino acid <=> Homomethionine + 2-Oxo acid (R08622, EC 2.6.1.-). Catalysed by branched-chain amino acid aminotransferase: KF707C_52620.
* L-Homocysteine <=> L-Methionine. 5-Methyltetrahydropteroyltri-L-glutamate + L-Homocysteine <=> Tetrahydropteroyltri-L-glutamate + L-Methionine (R04405, EC 2.1.1.14). Catalysed by 5-methyltetrahydropteroyltriglutamate--homocysteine methyltransferase: KF707C_32330.
* D-Glycerate <=> 2-Phospho-D-glycerate. D-Glycerate + ATP <=> 2-Phospho-D-glycerate + ADP (R08572, EC 2.7.1.165). Catalysed by glycerate 2-kinase: KF707C_17030; glycerate 2-kinase: KF707C_18430.
* 2-Phospho-D-glycerate <=> Phosphoenolpyruvate. 2-Phospho-D-glycerate <=> Phosphoenolpyruvate + H2O (R00658, EC 4.2.1.11). Catalysed by enolase 1/2/3: KF707C_45130.
* 2-Phospho-D-glycerate <=> 3-Phospho-D-glycerate (R01518, EC 5.4.2.12). Catalysed by 2,3-bisphosphoglycerate-independent phosphoglycerate mutase: KF707C_53750.
* Ammonia <=> Carbamoyl phosphate. ATP + Ammonia + HCO3- <=> ADP + Carbamoyl phosphate + H2O (R00150, EC 2.7.2.2). Catalysed by carbamate kinase: KF707C_54070.
* Ammonia <=> L-Glutamine. L-Glutamine + H2O <=> L-Glutamate + Ammonia (R00256, EC 3.5.1.2, 6.3.5.5). Catalysed by glutaminase: KF707C_33580; carbamoyl-phosphate synthase large subunit: KF707C_49220; carbamoyl-phosphate synthase small subunit: KF707C_49230.
* L-Proline <=> (S)-1-Pyrroline-5-carboxylate. L-Proline + NAD+ <=> (S)-1-Pyrroline-5-carboxylate + NADH + H+ (R01248, EC 1.5.1.2). Catalysed by pyrroline-5-carboxylate reductase: KF707C_2620.
* L-Proline <=> (S)-1-Pyrroline-5-carboxylate. L-Proline + NADP+ <=> (S)-1-Pyrroline-5-carboxylate + NADPH + H+ (R01251, EC 1.5.1.2). Catalysed by pyrroline-5-carboxylate reductase: KF707C_2620.
* L-Proline <=> (S)-1-Pyrroline-5-carboxylate. L-Proline + Quinone <=> (S)-1-Pyrroline-5-carboxylate + Hydroquinone (R01253, EC 1.5.5.2). Catalysed by RHH-type transcriptional regulator, proline utilization regulon repressor / proline dehydrogenase / delta 1-pyrroline-5-carboxylate dehydrogenase: KF707C_36040.
* ATP + Glycerol <=> ADP + sn-Glycerol 3-phosphate (R00847, EC 2.7.1.30). Catalysed by glycerol kinase: KF707C_12860.
* Links D-Glyceraldehyde and D-Glycerate. D-Glyceraldehyde + NAD+ + H2O <=> D-Glycerate + NADH + H+ (R01752, EC 1.2.1.3). Catalysed by aldehyde dehydrogenase (NAD+): KF707C_25940, KF707C_29960.
* Links Triacylglycerol and 1,2-Diacyl-sn-glycerol. Triacylglycerol + H2O <=> 1,2-Diacyl-sn-glycerol + Fatty acid (R02250, EC 3.1.1.3). Catalysed by triacylglycerol lipase: KF707C_23890, KF707C_27380.
* CDP-diacylglycerol <=> Phosphatidylserine. CDP-diacylglycerol + L-Serine <=> CMP + Phosphatidylserine (R01800, EC 2.7.8.8). Catalysed by CDP-diacylglycerol---serine O-phosphatidyltransferase: KF707C_48630.
* Phosphatidylserine <=> Phosphatidylethanolamine. Phosphatidylserine <=> Phosphatidylethanolamine + CO2 (R02055, EC 4.1.1.65). Catalysed by phosphatidylserine decarboxylase: KF707C_52120.
* Phosphatidate <=> CDP-diacylglycerol. CTP + Phosphatidate <=> Diphosphate + CDP-diacylglycerol (R01799, EC 2.7.7.41). Catalysed by phosphatidate cytidylyltransferase: KF707C_45290.
* CDP-diacylglycerol <=> Phosphatidylcholine. CDP-diacylglycerol + Choline <=> CMP + Phosphatidylcholine (R05794, EC 2.7.8.24). Catalysed by phosphatidylcholine synthase: KF707C_16390.
* Phosphatidate <=> 1-Acyl-sn-glycerol 3-phosphate. Phosphatidate + CoA <=> 1-Acyl-sn-glycerol 3-phosphate + Acyl-CoA (R02241, EC 2.3.1.51). Catalysed by 1-acyl-sn-glycerol-3-phosphate acyltransferase: KF707C_38650, KF707C_70.
* 1,2-Diacyl-sn-glycerol <=> Phosphatidate. ATP + 1,2-Diacyl-sn-glycerol <=> ADP + Phosphatidate (R02240, EC 2.7.1.107). Catalysed by diacylglycerol kinase (ATP): KF707C_44910.
* ADP <=> ATP. ATP + NDP <=> ADP + Nucleoside triphosphate (R00331, EC 2.7.4.6). Catalysed by nucleoside-diphosphate kinase: KF707C_10660.
* L-Glutamate 5-semialdehyde <=> L-Glutamyl 5-phosphate. L-Glutamate 5-semialdehyde + Orthophosphate + NADP+ <=> L-Glutamyl 5-phosphate + NADPH + H+ (R03313, EC 1.2.1.41). Catalysed by glutamate-5-semialdehyde dehydrogenase: KF707C_7300.
